Degradation of aromatic compounds - Klebsiella ornithinolytica S12
KEGG pathway ron01220
Organism: Klebsiella ornithinolytica S12 (Prokaryotes > Bacteria > Enterobacteria > Klebsiella)
Projected from a reference pathway through KEGG orthologs, so not all of it need apply to this organism.
Class: Pathway map

Benzoate degradation, benzoate => catechol / methylbenzoate => methylcatechol (module M00551, complete in this genome)
1. Benzoate => (1R,6S)-1,6-Dihydroxycyclohexa-2,4-diene-1-carboxylate. Benzoate + NADH + H+ + Oxygen <=> (1R,6S)-1,6-Dihydroxycyclohexa-2,4-diene-1-carboxylate + NAD+ (R05621, EC 1.14.12.10). Catalysed by benzoate/toluate 1,2-dioxygenase subunit alpha: TE10_13815; benzoate/toluate 1,2-dioxygenase subunit beta: TE10_13820; benzoate/toluate 1,2-dioxygenase reductase component: TE10_13825.
2. (1R,6S)-1,6-Dihydroxycyclohexa-2,4-diene-1-carboxylate => Catechol. (1R,6S)-1,6-Dihydroxycyclohexa-2,4-diene-1-carboxylate + NAD+ <=> Catechol + NADH + CO2 + H+ (R00813, EC 1.3.1.25). Catalysed by dihydroxycyclohexadiene carboxylate dehydrogenase: benD (TE10_13830).
3. New starting compound: Toluate => cis-1,2-Dihydroxy-4-methylcyclohexa-3,5-diene-1-carboxylate. Toluate + Oxygen + NADH + H+ <=> cis-1,2-Dihydroxy-4-methylcyclohexa-3,5-diene-1-carboxylate + NAD+ (R05290, EC 1.14.12.-). Catalysed by benzoate/toluate 1,2-dioxygenase subunit alpha: TE10_13815; benzoate/toluate 1,2-dioxygenase subunit beta: TE10_13820; benzoate/toluate 1,2-dioxygenase reductase component: TE10_13825.
4. cis-1,2-Dihydroxy-4-methylcyclohexa-3,5-diene-1-carboxylate => 4-Methylcatechol. cis-1,2-Dihydroxy-4-methylcyclohexa-3,5-diene-1-carboxylate + NAD+ <=> 4-Methylcatechol + CO2 + NADH + H+ (R05292, EC 1.3.1.67). Catalysed by dihydroxycyclohexadiene carboxylate dehydrogenase: benD.
5. New starting compound: o-Toluate => 1,2-Dihydroxy-6-methylcyclohexa-3,5-dienecarboxylate. o-Toluate + Oxygen + NADH + H+ <=> 1,2-Dihydroxy-6-methylcyclohexa-3,5-dienecarboxylate + NAD+ (R05428, EC 1.14.12.-). Catalysed by benzoate/toluate 1,2-dioxygenase subunit alpha: TE10_13815; benzoate/toluate 1,2-dioxygenase subunit beta: TE10_13820; benzoate/toluate 1,2-dioxygenase reductase component: TE10_13825.
6. 1,2-Dihydroxy-6-methylcyclohexa-3,5-dienecarboxylate => 2,3-Dihydroxytoluene. 1,2-Dihydroxy-6-methylcyclohexa-3,5-dienecarboxylate + NAD+ <=> 2,3-Dihydroxytoluene + NADH + CO2 + H+ (R05314, EC 1.3.1.68). Catalysed by dihydroxycyclohexadiene carboxylate dehydrogenase: benD.
7. New starting compound: m-Methylbenzoate => 1,6-Dihydroxy-5-methylcyclohexa-2,4-dienecarboxylate. m-Methylbenzoate + NADH + Oxygen + H+ <=> 1,6-Dihydroxy-5-methylcyclohexa-2,4-dienecarboxylate + NAD+ (R05665, EC 1.14.12.-). Catalysed by benzoate/toluate 1,2-dioxygenase subunit alpha: TE10_13815; benzoate/toluate 1,2-dioxygenase subunit beta: TE10_13820; benzoate/toluate 1,2-dioxygenase reductase component: TE10_13825.
8. 1,6-Dihydroxy-5-methylcyclohexa-2,4-dienecarboxylate => 2,3-Dihydroxytoluene. 1,6-Dihydroxy-5-methylcyclohexa-2,4-dienecarboxylate + NAD+ <=> 2,3-Dihydroxytoluene + CO2 + NADH + H+ (R05309, EC 1.3.1.-). Catalysed by dihydroxycyclohexadiene carboxylate dehydrogenase: benD.

Homoprotocatechuate degradation, homoprotocatechuate => 2-oxohept-3-enedioate (module M00533, complete in this genome)
1. 3,4-Dihydroxyphenylacetate => 2-Hydroxy-5-carboxymethylmuconate semialdehyde. 3,4-Dihydroxyphenylacetate + Oxygen <=> 2-Hydroxy-5-carboxymethylmuconate semialdehyde (R03303, EC 1.13.11.15). Catalysed by 3,4-dihydroxyphenylacetate 2,3-dioxygenase: TE10_05485.
2. 2-Hydroxy-5-carboxymethylmuconate semialdehyde => 5-Carboxymethyl-2-hydroxymuconate. 2-Hydroxy-5-carboxymethylmuconate semialdehyde + NAD+ + H2O <=> 5-Carboxymethyl-2-hydroxymuconate + NADH + H+ (R04418, EC 1.2.1.60). Catalysed by 5-carboxymethyl-2-hydroxymuconic-semialdehyde dehydrogenase: TE10_05490.
3. 5-Carboxymethyl-2-hydroxymuconate <=> 5-Carboxy-2-oxohept-3-enedioate (R04379, EC 5.3.3.10). Catalysed by 5-carboxymethyl-2-hydroxymuconate isomerase: TE10_05480.
4. 5-Carboxy-2-oxohept-3-enedioate => 2-Hydroxyhepta-2,4-dienedioate. 5-Carboxy-2-oxohept-3-enedioate <=> 2-Hydroxyhepta-2,4-dienedioate + CO2 (R04380, EC 4.1.1.68). Catalysed by 5-oxopent-3-ene-1,2,5-tricarboxylate decarboxylase / 2-hydroxyhepta-2,4-diene-1,7-dioate isomerase: TE10_05495, TE10_05500.
5. 2-Hydroxyhepta-2,4-dienedioate => 2-Oxohept-3-enedioate. 2-Oxohept-3-enedioate <=> 2-Hydroxyhepta-2,4-dienedioate (R04134, EC 5.3.3.-). Catalysed by 5-oxopent-3-ene-1,2,5-tricarboxylate decarboxylase / 2-hydroxyhepta-2,4-diene-1,7-dioate isomerase: TE10_05495, TE10_05500.

Catechol ortho-cleavage, catechol => 3-oxoadipate (module M00568, complete in this genome)
1. Catechol => cis,cis-Muconate. Catechol + Oxygen <=> cis,cis-Muconate (R00817, EC 1.13.11.1). Catalysed by catechol 1,2-dioxygenase: TE10_13810.
2. cis,cis-Muconate <=> (S)-5-Oxo-2,5-dihydrofuran-2-acetate (R06989, EC 5.5.1.1). Catalysed by muconate cycloisomerase: TE10_13800.
3. (S)-5-Oxo-2,5-dihydrofuran-2-acetate <=> 2-Oxo-2,3-dihydrofuran-5-acetate (R06990, EC 5.3.3.4). Catalysed by muconolactone D-isomerase: TE10_13805.
4. 2-Oxo-2,3-dihydrofuran-5-acetate => 3-Oxoadipate. 2-Oxo-2,3-dihydrofuran-5-acetate + H2O <=> 3-Oxoadipate (R02991, EC 3.1.1.24). Catalysed by 3-oxoadipate enol-lactonase: TE10_15880.

Further reactions
* 2-Hydroxymuconate <=> gamma-Oxalocrotonate (R03966, EC 5.3.2.6). Catalysed by 4-oxalocrotonate tautomerase: TE10_13635.
* Acetaldehyde => Acetyl-CoA. Acetaldehyde + CoA + NAD+ <=> Acetyl-CoA + NADH + H+ (R00228, EC 1.2.1.10). Catalysed by acetaldehyde dehydrogenase / alcohol dehydrogenase: TE10_17475.
* 2-Hydroxy-5-methyl-cis,cis-muconate <=> 2-Oxo-5-methyl-cis-muconate (R05389, EC 5.3.2.6). Catalysed by 4-oxalocrotonate tautomerase: TE10_13635.
* trans-Cinnamate => cis-3-(3-Carboxyethenyl)-3,5-cyclohexadiene-1,2-diol. trans-Cinnamate + Oxygen + NADH + H+ <=> cis-3-(3-Carboxyethenyl)-3,5-cyclohexadiene-1,2-diol + NAD+ (R06783, EC 1.14.12.19). Catalysed by 3-phenylpropionate/trans-cinnamate dioxygenase ferredoxin reductase component: TE10_23735.
* p-Tolualdehyde => Toluate. p-Tolualdehyde + NADP+ + H2O <=> Toluate + NADPH + H+ (R05289, EC 1.2.1.28). Catalysed by benzaldehyde dehydrogenase (NAD): TE10_13500.
* 2-Methylbenzaldehyde => o-Toluate. 2-Methylbenzaldehyde + NADP+ + H2O <=> o-Toluate + NADPH + H+ (R05663, EC 1.2.1.28). Catalysed by benzaldehyde dehydrogenase (NAD): TE10_13500.
* 3-Methylbenzaldehyde => m-Methylbenzoate. 3-Methylbenzaldehyde + NADP+ + H2O <=> m-Methylbenzoate + NADPH + H+ (R05664, EC 1.2.1.28). Catalysed by benzaldehyde dehydrogenase (NAD): TE10_13500.
* Benzaldehyde => Benzoate. Benzaldehyde + NAD+ + H2O <=> Benzoate + NADH + H+ (R01419, EC 1.2.1.28). Catalysed by benzaldehyde dehydrogenase (NAD): TE10_13500.
* 4-Methylcatechol => 3-Methyl-cis,cis-hexadienedioate. 4-Methylcatechol + Oxygen <=> 3-Methyl-cis,cis-hexadienedioate (R05299, EC 1.13.11.1). Catalysed by catechol 1,2-dioxygenase: TE10_13810.
* 3-Methyl-cis,cis-hexadienedioate <=> 3-Methylmuconolactone (R09229, EC 5.5.1.1). Catalysed by muconate cycloisomerase: TE10_13800.
* Toluate => cis-1,2-Dihydroxy-4-methylcyclohexa-3,5-diene-1-carboxylate. Toluate + Oxygen + NADPH + H+ <=> cis-1,2-Dihydroxy-4-methylcyclohexa-3,5-diene-1-carboxylate + NADP+ (R05291, EC 1.14.12.-). Catalysed by benzoate/toluate 1,2-dioxygenase subunit alpha: TE10_13815; benzoate/toluate 1,2-dioxygenase subunit beta: TE10_13820; benzoate/toluate 1,2-dioxygenase reductase component: TE10_13825.
* cis-1,2-Dihydroxy-4-methylcyclohexa-3,5-diene-1-carboxylate => 4-Methylcatechol. cis-1,2-Dihydroxy-4-methylcyclohexa-3,5-diene-1-carboxylate + NADP+ <=> 4-Methylcatechol + CO2 + NADPH + H+ (R05293, EC 1.3.1.67). Catalysed by dihydroxycyclohexadiene carboxylate dehydrogenase: benD.
* 3,4-Dihydroxybenzoate => 3-Carboxy-cis,cis-muconate. 3,4-Dihydroxybenzoate + Oxygen <=> 3-Carboxy-cis,cis-muconate (R01631, EC 1.13.11.3). Catalysed by protocatechuate 3,4-dioxygenase, alpha subunit: TE10_13335; protocatechuate 3,4-dioxygenase, beta subunit: TE10_13340.
* 3-Carboxy-cis,cis-muconate => 2-Carboxy-2,5-dihydro-5-oxofuran-2-acetate. 2-Carboxy-2,5-dihydro-5-oxofuran-2-acetate <=> 3-Carboxy-cis,cis-muconate (R03307, EC 5.5.1.2). Catalysed by 3-carboxy-cis,cis-muconate cycloisomerase: TE10_15885.
* 2-Carboxy-2,5-dihydro-5-oxofuran-2-acetate => 2-Oxo-2,3-dihydrofuran-5-acetate. 2-Carboxy-2,5-dihydro-5-oxofuran-2-acetate <=> 2-Oxo-2,3-dihydrofuran-5-acetate + CO2 (R03470, EC 4.1.1.44). Catalysed by 4-carboxymuconolactone decarboxylase: TE10_02820, TE10_14995, TE10_15875, TE10_23305.
* 4-Hydroxybenzoate => 3,4-Dihydroxybenzoate. 4-Hydroxybenzoate + Oxygen + NADPH + H+ <=> 3,4-Dihydroxybenzoate + NADP+ + H2O (R01298, EC 1.14.13.2). Catalysed by p-hydroxybenzoate 3-monooxygenase: TE10_05585.
* Benzoate => (1R,6S)-1,6-Dihydroxycyclohexa-2,4-diene-1-carboxylate. Benzoate + NADPH + H+ + Oxygen <=> (1R,6S)-1,6-Dihydroxycyclohexa-2,4-diene-1-carboxylate + NADP+ (R05622, EC 1.14.12.10). Catalysed by benzoate/toluate 1,2-dioxygenase subunit alpha: TE10_13815; benzoate/toluate 1,2-dioxygenase subunit beta: TE10_13820; benzoate/toluate 1,2-dioxygenase reductase component: TE10_13825.
* 3-Hydroxybenzaldehyde => 3-Hydroxybenzoate. 3-Hydroxybenzaldehyde + NAD+ + H2O <=> 3-Hydroxybenzoate + NADH + H+ (R07667, EC 1.2.1.28). Catalysed by benzaldehyde dehydrogenase (NAD): TE10_13500.
* Phenol => 4-Hydroxybenzoate. 4-Hydroxybenzoate <=> Phenol + CO2 (R01238, EC 4.1.1.61). Catalysed by flavin prenyltransferase: TE10_20420.
* epsilon-Caprolactone => 6-Hydroxyhexanoic acid. epsilon-Caprolactone + H2O <=> 6-Hydroxyhexanoic acid (R03751, EC 3.1.1.17). Catalysed by gluconolactonase: TE10_01340.
* 4-Hydroxyphenylacetate => 3,4-Dihydroxyphenylacetate. 4-Hydroxyphenylacetate + Oxygen + NADH + H+ <=> 3,4-Dihydroxyphenylacetate + NAD+ + H2O (R02698, EC 1.14.14.9). Catalysed by 4-hydroxyphenylacetate 3-monooxygenase: TE10_05455; flavin reductase (NADH): hpaC (TE10_05450).
* Phenylpropanoate => cis-3-(Carboxy-ethyl)-3,5-cyclo-hexadiene-1,2-diol. Phenylpropanoate + Oxygen + NADH + H+ <=> cis-3-(Carboxy-ethyl)-3,5-cyclo-hexadiene-1,2-diol + NAD+ (R06782, EC 1.14.12.19). Catalysed by 3-phenylpropionate/trans-cinnamate dioxygenase ferredoxin reductase component: TE10_23735.
* 1-Hydroxymethylnaphthalene => 1-Naphthaldehyde. 1-Hydroxymethylnaphthalene + NAD+ <=> 1-Naphthaldehyde + NADH + H+ (R06917, EC 1.1.1.1). Catalysed by alcohol dehydrogenase: TE10_02675; S-(hydroxymethyl)glutathione dehydrogenase / alcohol dehydrogenase: TE10_13315; acetaldehyde dehydrogenase / alcohol dehydrogenase: TE10_17475; alcohol dehydrogenase, propanol-preferring: adhP (TE10_13910).
* (2-Naphthyl)methanol => 2-Naphthaldehyde. (2-Naphthyl)methanol + NAD+ <=> 2-Naphthaldehyde + NADH + H+ (R06927, EC 1.1.1.1). Catalysed by alcohol dehydrogenase: TE10_02675; S-(hydroxymethyl)glutathione dehydrogenase / alcohol dehydrogenase: TE10_13315; acetaldehyde dehydrogenase / alcohol dehydrogenase: TE10_17475; alcohol dehydrogenase, propanol-preferring: adhP.
* 2-Fluorobenzoate => 6-Fluorocyclohexadiene-cis,cis-1,2-diol-1-carboxylate. 2-Fluorobenzoate + NADH + H+ + Oxygen <=> 6-Fluorocyclohexadiene-cis,cis-1,2-diol-1-carboxylate + NAD+ (R08101, EC 1.14.12.10). Catalysed by benzoate/toluate 1,2-dioxygenase subunit alpha: TE10_13815; benzoate/toluate 1,2-dioxygenase subunit beta: TE10_13820; benzoate/toluate 1,2-dioxygenase reductase component: TE10_13825.
* 3-Fluorobenzoate => 5-Fluorocyclohexadiene-cis,cis-1,2-diol-1-carboxylate. 3-Fluorobenzoate + NADH + H+ + Oxygen <=> 5-Fluorocyclohexadiene-cis,cis-1,2-diol-1-carboxylate + NAD+ (R08109, EC 1.14.12.10). Catalysed by benzoate/toluate 1,2-dioxygenase subunit alpha: TE10_13815; benzoate/toluate 1,2-dioxygenase subunit beta: TE10_13820; benzoate/toluate 1,2-dioxygenase reductase component: TE10_13825.
* 5-Fluorocyclohexadiene-cis,cis-1,2-diol-1-carboxylate => 4-Fluorocatechol. 5-Fluorocyclohexadiene-cis,cis-1,2-diol-1-carboxylate + NAD+ <=> 4-Fluorocatechol + NADH + CO2 + H+ (R08112, EC 1.3.1.25). Catalysed by dihydroxycyclohexadiene carboxylate dehydrogenase: benD.
* 4-Fluorobenzoate => 4-Fluorocyclohexadiene-cis,cis-1,2-diol-1-carboxylate. 4-Fluorobenzoate + NADH + H+ + Oxygen <=> 4-Fluorocyclohexadiene-cis,cis-1,2-diol-1-carboxylate + NAD+ (R08110, EC 1.14.12.10). Catalysed by benzoate/toluate 1,2-dioxygenase subunit alpha: TE10_13815; benzoate/toluate 1,2-dioxygenase subunit beta: TE10_13820; benzoate/toluate 1,2-dioxygenase reductase component: TE10_13825.
* 4-Fluorocyclohexadiene-cis,cis-1,2-diol-1-carboxylate => 4-Fluorocatechol. 4-Fluorocyclohexadiene-cis,cis-1,2-diol-1-carboxylate + NAD+ <=> 4-Fluorocatechol + NADH + CO2 + H+ (R08113, EC 1.3.1.25). Catalysed by dihydroxycyclohexadiene carboxylate dehydrogenase: benD.

Modules complete in this genome
* Homoprotocatechuate degradation, homoprotocatechuate => 2-oxohept-3-enedioate (M00533)
* Benzoate degradation, benzoate => catechol / methylbenzoate => methylcatechol (M00551)
* Catechol ortho-cleavage, catechol => 3-oxoadipate (M00568)
